Cardiolipin Biosynthesis CL(16:1(9Z)/16:1(9Z)/16:1(9Z)/18:1(11Z)) (SMP0092996, PW094017)

Organism: Rattus norvegicus
Category: Metabolic

Description
Cardiolipin (CL) is an important component of the inner mitochondrial membrane where it constitutes about 20% of the total lipid composition. It is essential for the optimal function of numerous enzymes that are involved in mitochondrial energy metabolism (Wikipedia). Cardiolipin biosynthesis occurs mainly in the mitochondria, but there also exists an alternative synthesis route for CDP-diacylglycerol that takes place in the endoplasmic reticulum. This second route may supplement this pathway. All membrane-localized enzymes are coloured dark green in the image. First, dihydroxyacetone phosphate (or glycerone phosphate) from glycolysis is used by the cytosolic enzyme glycerol-3-phosphate dehydrogenase [NAD(+)] to synthesize sn-glycerol 3-phosphate. Second, the mitochondrial outer membrane enzyme glycerol-3-phosphate acyltransferase esterifies an acyl-group to the sn-1 position of sn-glycerol 3-phosphate to form 1-acyl-sn-glycerol 3-phosphate (lysophosphatidic acid or LPA). Third, the enzyme 1-acyl-sn-glycerol-3-phosphate acyltransferase converts LPA into phosphatidic acid (PA or 1,2-diacyl-sn-glycerol 3-phosphate) by esterifying an acyl-group to the sn-2 position of the glycerol backbone. PA is then transferred to the inner mitochondrial membrane to continue cardiolipin synthesis. Fourth, magnesium-dependent phosphatidate cytidylyltransferase catalyzes the conversion of PA into CDP-diacylglycerol. Fifth, CDP-diacylglycerol--glycerol-3-phosphate 3-phosphatidyltransferase synthesizes phosphatidylglycerophosphate (PGP). Sixth, phosphatidylglycerophosphatase and protein-tyrosine phosphatase dephosphorylates PGP to form phosphatidylglycerol (PG). Last, cardiolipin synthase catalyzes the synthesis of cardiolipin by transferring a phosphatidyl group from a second CDP-diacylglycerol to PG. It requires a divalent metal cation cofactor.

Proteins
Phosphatidate cytidylyltransferase (Cds2, G3V8W2); Phosphatidylglycerophosphatase and protein-tyrosine phosphatase 1 (Ptpmt1, G3V7B6); CDP-diacylglycerol--glycerol-3-phosphate 3-phosphatidyltransferase (Pgs1, D4A5W8); Cardiolipin synthase (CMP-forming) (Crls1, Q5U2V5); Glycerol-3-phosphate dehydrogenase [NAD(+)] (Gpd1l, D3ZAP9); Glycerol-3-phosphate acyltransferase 2, mitochondrial (Gpat2, D3ZI76); 1-acylglycerol-3-phosphate O-acyltransferase 1

Metabolites
CDP-DG(16:1(9Z)/16:1(9Z)); CDP-DG(16:1(9Z)/18:1(11Z)); CL(16:1(9Z)/16:1(9Z)/16:1(9Z)/18:1(11Z)); Coenzyme A; Cytidine monophosphate; Cytidine triphosphate; Dihydroxyacetone phosphate; Glycerol 3-phosphate; Hydrogen Ion; LPA(16:1(9Z)/0:0); NAD; NADH; PA(16:1(9Z)/16:1(9Z)); PG(16:1(9Z)/16:1(9Z)); PGP(16:1(9Z)/16:1(9Z)); Palmitoleyl-CoA; Phosphate; Pyrophosphate; Water

Reactions and transport
1. NADH + Dihydroxyacetone phosphate + Hydrogen Ion => NAD + Glycerol 3-phosphate; enzyme: Glycerol-3-phosphate dehydrogenase [NAD(+)], cytoplasmic (Gpd1l)
2. Palmitoleyl-CoA + Glycerol 3-phosphate => Coenzyme A + LPA(16:1(9Z)/0:0); enzyme: Glycerol-3-phosphate acyltransferase 2, mitochondrial (Gpat2)
3. LPA(16:1(9Z)/0:0) + Palmitoleyl-CoA => Coenzyme A + PA(16:1(9Z)/16:1(9Z)); enzyme: 1-acylglycerol-3-phosphate O-acyltransferase 1
4. Transport: PA(16:1(9Z)/16:1(9Z)) [Mitochondrial Outer Membrane] => PA(16:1(9Z)/16:1(9Z)) [Mitochondrial Inner Membrane]
5. Cytidine triphosphate + PA(16:1(9Z)/16:1(9Z)) => CDP-DG(16:1(9Z)/16:1(9Z)) + Pyrophosphate; enzyme: Phosphatidate cytidylyltransferase (Cds2); EC 2.7.7.41
6. CDP-DG(16:1(9Z)/16:1(9Z)) + Glycerol 3-phosphate => Cytidine monophosphate + PGP(16:1(9Z)/16:1(9Z)); enzyme: CDP-diacylglycerol--glycerol-3-phosphate 3-phosphatidyltransferase (Pgs1); EC 2.7.8.5
7. PGP(16:1(9Z)/16:1(9Z)) + Water => PG(16:1(9Z)/16:1(9Z)) + Phosphate; enzyme: Phosphatidylglycerophosphatase and protein-tyrosine phosphatase 1 (Ptpmt1)
8. CDP-DG(16:1(9Z)/18:1(11Z)) + PG(16:1(9Z)/16:1(9Z)) => Cytidine monophosphate + CL(16:1(9Z)/16:1(9Z)/16:1(9Z)/18:1(11Z)); enzyme: Cardiolipin synthase (CMP-forming) (Crls1)

Linked pathways
Glycolysis via Dihydroxyacetone phosphate